ArabidopsisCoreModel (SysBioInra/RBApy): pyrophosphate recycling
Organism: Arabidopsis thaliana
3 reactions and 9 genes.

1. inorganic PPiase (PPiase_h), EC 3.6.1.1
   H2O, water + Diphosphate, Pyrophosphate -> 2 Orthophosphate  (chloroplast)
   Genes: PPa6

2. inorganic PPiase (PPIase_c), EC 3.6.1.1
   H2O, water + Diphosphate, Pyrophosphate -> H+, proton + 2 Orthophosphate  (cytosol)
   Genes: PPa3 or PPa1 or PPa4 or PPa2

3. PPi-dep.  Phosphofructokinase (PPIF6PK_c), EC 2.7.1.90
   Fructose 6-phosphate + Diphosphate, Pyrophosphate <-> H+, proton + Orthophosphate + Fructose 1,6-bisphosphate  (cytosol)
   Genes: AT1G20950 or AT1G76550 or AT1G12000 or MEE51